Propanoate metabolism in Enterococcus faecium E1630
Subsystem of AGORA2 Enterococcus faecium E1630, a genome-scale metabolic model of Enterococcus faecium E1630, version 2.01. It holds 4 reactions and 4 genes.

- Acetoacetate + ATP + CoA => Acetoacetyl-CoA + AMP + Diphosphate in the cytosol. Acetoacetyl Coenzyme A:Acetate Coa-Transferase (EC 6.2.1.16), encoded by unknown gene and OIU_RS11215.
- 2-Oxobutanoate + CoA => Formate + Propanoyl-CoA in the cytosol. 2-Oxobutanoate formate lyase (EC 2.3.1.54), encoded by OIU_RS12540.
- phosphate + Propanoyl-CoA => CoA + Propanoyl phosphate in the cytosol. Phosphate acetyltransferase (EC 2.3.1.8), encoded by OIU_RS09165.
- ADP + Propanoyl phosphate <=> ATP + Propionate in the cytosol. Propionate kinase (EC 2.7.2.1), encoded by OIU_RS19475.